SRR9220006.asm1 (Gibbons-Lab/2021_microbiome_course_data): Nucleotide Salvage Pathway
Organism: an organism or community that the file does not name
93 reactions and 39 genes.
The model file names no subsystems; reactions are grouped by the subsystem or pathway that their identifiers have in BiGG, VMH, KEGG or MetaCyc, so a group may be only a fragment of its pathway.

1. 3'-nucleotidase (UMP) (periplasm), EC 3.1.3.6
   3 UMP + H2O → Phosphate + Uridine  (periplasm)
   Genes: k141_37_6

2. 3'-nucleotidase (CMP) (periplasm), EC 3.1.3.6
   3 CMP + H2O → Cytidine + Phosphate  (periplasm)
   Genes: k141_37_6

3. 3'-nucleotidase (AMP) (periplasm), EC 3.1.3.6
   3 AMP + H2O → Adenosine + Phosphate  (periplasm)
   Genes: k141_37_6

4. 3'-nucleotidase (GMP) (periplasm), EC 3.1.3.6
   Guanosine 3 phosphate + H2O → Guanosine + Phosphate  (periplasm)
   Genes: k141_37_6

5. Adenylate kinase, EC 2.7.4.3
   AMP + ATP ⇌ 2 ADP  (cytosol)
   Genes: k141_31_403

6. Adentylate kinase (GTP), EC 2.7.4.10, 2.7.4.4
   AMP + GTP ⇌ ADP + GDP  (cytosol)
   Genes: k141_27_81 or k141_31_403

7. Adenylate cyclase, EC 4.6.1.1
   ATP → CAMP + Diphosphate  (cytosol)
   Genes: k141_31_439

8. 3',5'-cyclic-nucleotide phosphodiesterase, EC 3.1.4.17, 3.1.4.53
   CAMP + H2O → AMP + H+  (cytosol)

9. Adenosine kinase, EC 2.7.1.20, 2.7.1.74
   Adenosine + ATP → ADP + AMP + H+  (cytosol)
   Genes: k141_31_403

10. Ap4A synthetase, EC 2.7.7
   2 ATP + H+ → P1,P4-Bis(5'-adenosyl) tetraphosphate + Diphosphate  (cytosol)
   Genes: k141_31_446

11. Ap4A hydrolase, EC 3.6.1.41
   P1,P4-Bis(5'-adenosyl) tetraphosphate + H2O → 2 ADP + 2 H+  (cytosol)

12. ATP amine hydrolysis (spontaneous), EC 3.5.4.17, 3.5.4.18
   ATP + H2O + H+ → ITP + Ammonium  (cytosol)
   Genes: none (spontaneous)

13. Adentylate kinase (ITP)
   AMP + ITP ⇌ ADP + IDP  (cytosol)
   Genes: k141_31_403

14. Nucleoside triphosphate pyrophosphorylase (itp), EC 3.6.1.-, 3.6.1.8, 3.6.1.9
   H2O + ITP → H+ + IMP + Diphosphate  (cytosol)
   Genes: k141_22_44 or k141_31_287

15. Cytosine deaminase, EC 3.5.4.1
   Cytosine + H2O + H+ → Ammonium + Uracil  (cytosol)
   Genes: k141_27_118

16. Dihydrouracil dehydrogenase (NAD), EC 1.3.1.1
   5,6-dihydrouracil + Nicotinamide adenine dinucleotide ⇌ H+ + Nicotinamide adenine dinucleotide - reduced + Uracil  (cytosol)
   Genes: k141_31_80

17. Deoxyuridine phosphorylase, EC 2.4.2.1, 2.4.2.2, 2.4.2.3, 2.4.2.4
   Deoxyuridine + Phosphate ⇌ 2-Deoxy-D-ribose 1-phosphate + Uracil  (cytosol)

18. Purine-nucleoside phosphorylase (Deoxyinosine), EC 2.4.2.1, 2.4.2.4
   Deoxyinosine + Phosphate ⇌ 2-Deoxy-D-ribose 1-phosphate + Hypoxanthine  (cytosol)

19. Thymidine phosphorylase, EC 2.4.2.2, 2.4.2.4
   Phosphate + Thymidine ⇌ 2-Deoxy-D-ribose 1-phosphate + Thymine  (cytosol)

20. Hypoxanthine phosphoribosyltransferase (Hypoxanthine), EC 2.4.2.8
   Hypoxanthine + 5-Phospho-alpha-D-ribose 1-diphosphate → IMP + Diphosphate  (cytosol)
   Genes: k141_8_51

21. Purine-nucleoside phosphorylase (Inosine), EC 2.4.2.1, 2.4.2.15
   Inosine + Phosphate ⇌ Hypoxanthine + Alpha-D-Ribose 1-phosphate  (cytosol)

22. Purine-nucleoside phosphorylase (Adenosine), EC 2.4.2.1
   Adenosine + Phosphate ⇌ Adenine + Alpha-D-Ribose 1-phosphate  (cytosol)
   Genes: k141_31_334

23. Adenine phosphoribosyltransferase, EC 2.4.2.7, 2.4.2.8
   Adenine + 5-Phospho-alpha-D-ribose 1-diphosphate → AMP + Diphosphate  (cytosol)
   Genes: k141_22_98 or k141_8_51

24. Purine-nucleoside phosphorylase (Xanthosine), EC 2.4.2.-, 2.4.2.1
   Phosphate + Xanthosine ⇌ Alpha-D-Ribose 1-phosphate + Xanthine  (cytosol)

25. Xanthine phosphoribosyltransferase, EC 2.4.2.22, 2.4.2.8
   5-Phospho-alpha-D-ribose 1-diphosphate + Xanthine → Diphosphate + Xanthosine 5'-phosphate  (cytosol)
   Genes: k141_10_86 or k141_8_51

26. Uracil phosphoribosyltransferase, EC 2.4.2.9
   5-Phospho-alpha-D-ribose 1-diphosphate + Uracil → Diphosphate + UMP  (cytosol)
   Genes: k141_31_184

27. 5'-nucleotidase (UMP), EC 3.1.3.5
   H2O + UMP → Phosphate + Uridine  (cytosol)
   Genes: k141_27_87

28. UMP kinase, EC 2.7.4.14, 2.7.4.22, 2.7.4.4
   ATP + UMP ⇌ ADP + UDP  (cytosol)
   Genes: k141_22_122 or k141_22_90 or (k141_22_122 and k141_22_90)

29. Cytidylate kinase (CMP), EC 2.7.4.14, 2.7.4.25
   ATP + CMP ⇌ ADP + CDP  (cytosol)
   Genes: k141_22_90

30. Nucleoside-diphosphate kinase (ATP:CDP), EC 2.7.4.6
   ATP + CDP ⇌ ADP + CTP  (cytosol)
   Genes: k141_31_403

31. Nucleoside-triphosphatase (CTP), EC 3.6.1.15, 3.6.1.5
   CTP + H2O → CDP + H+ + Phosphate  (cytosol)
   Genes: k141_31_288

32. Pyruvate kinase(4), EC 2.7.1.40
   CDP + H+ + Phosphoenolpyruvate → CTP + Pyruvate  (cytosol)
   Genes: k141_10_55

33. Nucleoside triphosphate pyrophosphorylase (ctp), EC 3.6.1.65, 3.6.1.8, 3.6.1.9
   CTP + H2O → CMP + H+ + Diphosphate  (cytosol)
   Genes: k141_22_44 or k141_7_5

34. Ribonucleoside triphosphate reductase  CTP, EC 1.17.4.2
   CTP + Reduced thioredoxin → DCTP + H2O + Oxidized thioredoxin  (cytosol)
   Genes: k141_6_43 or k141_7_15 or (k141_7_15 and k141_7_16)

35. DCTP deaminase, EC 3.5.4.13
   DCTP + H2O + H+ → DUTP + Ammonium  (cytosol)
   Genes: k141_23_5

36. DUTP diphosphatase, EC 3.6.1.-, 3.6.1.23, 3.6.1.9
   DUTP + H2O → DUMP + H+ + Diphosphate  (cytosol)
   Genes: k141_22_44 or k141_31_287 or k141_33_147 or k141_33_68

37. 5'-nucleotidase (dUMP), EC 3.1.3.5, 3.1.3.89
   DUMP + H2O → Deoxyuridine + Phosphate  (cytosol)
   Genes: k141_27_87

38. Thymidylate synthase, EC 2.1.1.45
   DUMP + 5,10-Methylenetetrahydrofolate → 7,8-Dihydrofolate + DTMP  (cytosol)
   Genes: k141_31_458

39. DTMP kinase, EC 2.7.4.12, 2.7.4.13, 2.7.4.9
   ATP + DTMP ⇌ ADP + DTDP  (cytosol)
   Genes: k141_31_224

40. Nucleoside-diphosphate kinase (ATP:dTDP), EC 2.7.4.6
   ATP + DTDP ⇌ ADP + DTTP  (cytosol)
   Genes: k141_31_403

41. Nucleoside triphosphate pyrophosphorylase (dttp), EC 3.6.1.19, 3.6.1.9
   DTTP + H2O → DTMP + H+ + Diphosphate  (cytosol)
   Genes: k141_22_44 or k141_33_147

42. 5'-nucleotidase (dTMP), EC 3.1.3.35, 3.1.3.5, 3.1.3.89
   DTMP + H2O → Phosphate + Thymidine  (cytosol)
   Genes: k141_27_87

43. Thymidine kinase (ATP:thymidine), EC 2.7.1.145, 2.7.1.21
   ATP + Thymidine → ADP + DTMP + H+  (cytosol)
   Genes: k141_31_224

44. Uridylate kinase (dUMP), EC 2.7.4.13, 2.7.4.4, 2.7.4.9
   ATP + DUMP ⇌ ADP + DUDP  (cytosol)
   Genes: k141_22_122 or k141_22_90 or k141_31_224

45. Nucleoside-diphosphate kinase (ATP:dUDP), EC 2.7.4.6
   ATP + DUDP ⇌ ADP + DUTP  (cytosol)
   Genes: k141_31_403

46. Nucleoside-diphosphate kinase (ATP:dCDP), EC 2.7.4.6
   ATP + DCDP ⇌ ADP + DCTP  (cytosol)
   Genes: k141_31_403

47. Nucleoside triphosphate pyrophosphorylase (dctp), EC 3.6.1.12, 3.6.1.65, 3.6.1.9
   DCTP + H2O → DCMP + H+ + Diphosphate  (cytosol)
   Genes: k141_22_44 or k141_33_147 or k141_7_5

48. Cytidylate kinase (dCMP), EC 2.7.4.13, 2.7.4.14, 2.7.4.25
   ATP + DCMP ⇌ ADP + DCDP  (cytosol)
   Genes: k141_22_90

49. Ribonucleoside-triphosphate reductase (CTP) (flavodoxin)
   CTP + Flavodoxin (reduced) - obsolete → DCTP + Flavodoxin (oxidized) - obsolete + H2O  (cytosol)
   Genes: k141_7_15 or (k141_7_15 and k141_7_16)

50. Ribonucleoside-diphosphate reductase (CDP), EC 1.17.4.1
   CDP + Reduced thioredoxin → DCDP + H2O + Oxidized thioredoxin  (cytosol)
   Genes: k141_10_131 or k141_6_43 or (k141_10_131 and k141_10_133)

51. Ribonucleoside-diphosphate reductase (CDP) (glutaredoxin)
   CDP + Glutaredoxin (reduced) → DCDP + Glutaredoxin (oxidized) + H2O  (cytosol)
   Genes: k141_10_131 and k141_10_133

52. GTP diphosphohydrolase, EC 3.6.1.5
   GTP + 2 H2O → GMP + 2 H+ + 2 Phosphate  (cytosol)
   Genes: k141_33_67

53. Guanylate kinase (GMP:ATP), EC 2.7.4.8
   ATP + GMP ⇌ ADP + GDP  (cytosol)
   Genes: k141_27_81

54. GTP amine hydrolysis (spontaneous)
   GTP + H2O + H+ → Ammonium + XTP  (cytosol)
   Genes: none (spontaneous)

55. Nucleoside triphosphate pyrophosphorylase (xtp), EC 3.6.1.-, 3.6.1.66
   H2O + XTP → H+ + Diphosphate + Xanthosine 5'-phosphate  (cytosol)
   Genes: k141_22_44 or k141_31_287

56. Guanine deaminase, EC 3.5.4.3
   Guanine + H2O + H+ → Ammonium + Xanthine  (cytosol)
   Genes: k141_23_8

57. Guanine phosphoribosyltransferase, EC 2.4.2.22, 2.4.2.7, 2.4.2.8
   Guanine + 5-Phospho-alpha-D-ribose 1-diphosphate → GMP + Diphosphate  (cytosol)
   Genes: k141_22_98 or k141_8_51

58. Inosine hydrolase, EC 3.2.2.1, 3.2.2.2, 3.2.2.8
   H2O + Inosine → Hypoxanthine + D-Ribose  (cytosol)
   Genes: k141_27_59 or k141_9_28

59. Nucleoside-diphosphate kinase (ATP:GDP), EC 2.7.4.6
   ATP + GDP ⇌ ADP + GTP  (cytosol)
   Genes: k141_31_403

60. Nucleoside-diphosphate kinase (ATP:UDP), EC 2.7.4.6
   ATP + UDP ⇌ ADP + UTP  (cytosol)
   Genes: k141_31_403

61. Nucleoside triphosphate pyrophosphorylase (utp), EC 3.6.1.8, 3.6.1.9
   H2O + UTP → H+ + Diphosphate + UMP  (cytosol)
   Genes: k141_22_44 or k141_31_287

62. Ribonucleoside triphosphate reductase  UTP, EC 1.17.4.2
   Reduced thioredoxin + UTP → DUTP + H2O + Oxidized thioredoxin  (cytosol)
   Genes: k141_6_43 or k141_7_15 or (k141_7_15 and k141_7_16)

63. Ribonucleoside-triphosphate reductase (UTP) (flavodoxin)
   Flavodoxin (reduced) - obsolete + UTP → DUTP + Flavodoxin (oxidized) - obsolete + H2O  (cytosol)
   Genes: k141_7_15 or (k141_7_15 and k141_7_16)

64. Nicotinate-nucleotide adenylyltransferase, EC 2.7.7.1, 2.7.7.18
   ATP + H+ + Nicotinate D-ribonucleotide ⇌ Deamino-NAD+ + Diphosphate  (cytosol)
   Genes: k141_22_130

65. 5'-nucleotidase (UMP), EC 3.1.3.5
   H2O + UMP → Phosphate + Uridine  (periplasm)
   Genes: k141_37_6

66. 5'-nucleotidase (CMP), EC 3.1.3.5, 3.1.3.91
   CMP + H2O → Cytidine + Phosphate  (periplasm)
   Genes: k141_37_6

67. 5'-nucleotidase (AMP), EC 3.1.3.5
   AMP + H2O → Adenosine + Phosphate  (periplasm)
   Genes: k141_37_6

68. 5'-nucleotidase (GMP), EC 3.1.3.5
   GMP + H2O → Guanosine + Phosphate  (periplasm)
   Genes: k141_37_6

69. Nucleoside-triphosphatase (GTP), EC 3.6.1.15, 3.6.1.5, 3.6.5.1, 3.6.5.2, 3.6.5.3, 3.6.5.4, 3.6.5.5, 3.6.5.6
   GTP + H2O → GDP + H+ + Phosphate  (cytosol)
   Genes: k141_12_33 or k141_27_74 or k141_31_415 or (k141_27_74 and k141_27_75)

70. Nucleoside triphosphate pyrophosphorylase (gtp), EC 3.6.1.-, 3.6.1.8, 3.6.1.9
   GTP + H2O → GMP + H+ + Diphosphate  (cytosol)
   Genes: k141_10_131 or k141_22_44 or k141_31_287 or k141_7_5

71. Nucleoside triphosphate pyrophosphorylase (atp), EC 3.6.1.8, 3.6.1.9
   ATP + H2O → AMP + H+ + Diphosphate  (cytosol)
   Genes: k141_22_44

72. Pyruvate kinase(2), EC 2.7.1.40
   H+ + Phosphoenolpyruvate + UDP → Pyruvate + UTP  (cytosol)
   Genes: k141_10_55

73. Pyruvate kinase(3), EC 2.7.1.40
   GDP + H+ + Phosphoenolpyruvate → GTP + Pyruvate  (cytosol)
   Genes: k141_10_55

74. Ribonucleoside-diphosphate reductase (ADP), EC 1.17.4.1
   ADP + Reduced thioredoxin → DADP + H2O + Oxidized thioredoxin  (cytosol)
   Genes: k141_10_131 or k141_6_43 or (k141_10_131 and k141_10_133)

75. Deoxyadenylate kinase, EC 2.7.4.11, 2.7.4.13, 2.7.4.3
   ATP + DAMP ⇌ ADP + DADP  (cytosol)
   Genes: k141_31_403

76. Nucleoside-diphosphate kinase (ATP:dADP), EC 2.7.4.6
   ATP + DADP ⇌ ADP + DATP  (cytosol)
   Genes: k141_31_403

77. DATP amine hydrolysis (spontaneous)
   DATP + H2O + H+ → DITP(4-) + Ammonium  (cytosol)
   Genes: none (spontaneous)

78. Nucleoside triphosphate pyrophosphorylase (ditp), EC 3.6.1.-, 3.6.1.66
   DITP(4-) + H2O → DIMP C10H12N4O7P + H+ + Diphosphate  (cytosol)
   Genes: k141_22_44 or k141_31_287

79. 5'-nucleotidase (dIMP)
   DIMP C10H12N4O7P + H2O → Deoxyinosine + Phosphate  (cytosol)

80. Nucleoside triphosphate pyrophosphorylase (datp), EC 3.6.1.19, 3.6.1.9
   DATP + H2O → DAMP + H+ + Diphosphate  (cytosol)
   Genes: k141_22_44

81. Ribonucleoside-diphosphate reductase (ADP) (glutaredoxin)
   ADP + Glutaredoxin (reduced) → DADP + Glutaredoxin (oxidized) + H2O  (cytosol)
   Genes: k141_10_131 and k141_10_133

82. Ribonucleoside-diphosphate reductase (GDP), EC 1.17.4.1
   GDP + Reduced thioredoxin → DGDP + H2O + Oxidized thioredoxin  (cytosol)
   Genes: k141_10_131 or k141_6_43 or (k141_10_131 and k141_10_133)

83. Deoxyguanylate kinase (dGMP:ATP), EC 2.7.4.12, 2.7.4.13, 2.7.4.8
   ATP + DGMP ⇌ ADP + DGDP  (cytosol)
   Genes: k141_27_81

84. Nucleoside-diphosphate kinase (ATP:dGDP), EC 2.7.4.6
   ATP + DGDP ⇌ ADP + DGTP  (cytosol)
   Genes: k141_31_403

85. Nucleoside triphosphate pyrophosphorylase (dgtp), EC 3.6.1.-, 3.6.1.19, 3.6.1.9
   DGTP + H2O → DGMP + H+ + Diphosphate  (cytosol)
   Genes: k141_22_44 or k141_31_287 or k141_7_5

86. Ribonucleoside-diphosphate reductase (GDP) (glutaredoxin)
   GDP + Glutaredoxin (reduced) → DGDP + Glutaredoxin (oxidized) + H2O  (cytosol)
   Genes: k141_10_131 and k141_10_133

87. Ribonucleoside-diphosphate reductase (UDP), EC 1.17.4.1
   Reduced thioredoxin + UDP → DUDP + H2O + Oxidized thioredoxin  (cytosol)
   Genes: k141_10_131 or k141_22_44 or k141_6_43 or (k141_10_131 and k141_10_133)

88. Ribonucleoside-diphosphate reductase (UDP) (glutaredoxin)
   Glutaredoxin (reduced) + UDP → DUDP + Glutaredoxin (oxidized) + H2O  (cytosol)
   Genes: k141_10_131 and k141_10_133

89. Ribonucleoside triphosphate reductase  ATP, EC 1.17.4.2
   ATP + Reduced thioredoxin → DATP + H2O + Oxidized thioredoxin  (cytosol)
   Genes: k141_6_43 or k141_7_15 or (k141_7_15 and k141_7_16)

90. Ribonucleoside-triphosphate reductase (ATP) (flavodoxin)
   ATP + Flavodoxin (reduced) - obsolete → DATP + Flavodoxin (oxidized) - obsolete + H2O  (cytosol)
   Genes: k141_7_15 or (k141_7_15 and k141_7_16)

91. Ribonucleoside triphosphate reductase  GTP, EC 1.17.4.2
   GTP + Reduced thioredoxin → DGTP + H2O + Oxidized thioredoxin  (cytosol)
   Genes: k141_6_43 or k141_7_15 or (k141_7_15 and k141_7_16)

92. Ribonucleoside-triphosphate reductase (GTP) (flavodoxin)
   Flavodoxin (reduced) - obsolete + GTP → DGTP + Flavodoxin (oxidized) - obsolete + H2O  (cytosol)
   Genes: k141_7_15 or (k141_7_15 and k141_7_16)

93. Xanthosine hydrolase, EC 3.2.2.1
   H2O + Xanthosine → D-Ribose + Xanthine  (cytosol)
   Genes: k141_27_59

Genes: k141_37_6, k141_31_403, k141_27_81, k141_31_439, k141_22_98, k141_8_51, k141_31_446, k141_27_118, k141_22_90, k141_23_5, k141_31_224, k141_31_80, k141_22_44, k141_31_287, k141_33_147, k141_33_68, k141_33_67, k141_23_8, k141_27_59, k141_9_28, k141_22_130, k141_27_87, k141_12_33, k141_27_74, k141_31_415, k141_27_75, k141_31_288, k141_7_5, k141_10_131, k141_31_334, k141_10_55, k141_6_43, k141_10_133, k141_7_15, k141_7_16, k141_31_458, k141_22_122, k141_31_184, k141_10_86